Organism: Saccharomyces cerevisiae
Category: Metabolic

Summary
The biosynthesis of cardiolipin (CL) begins in the endoplasmic reticulum. Glycerone phosphate interacts with an NADPH resulting in the release of NADP and glycerol 3-phosphate. Glycerol 3-phosphate reacts with glycerol-3-phosphate O-acyltransferase resulting in the release of 1-acyl-sn-glycerol 3-phosphate (lysophosphatidic acid or LysoPA). The resulting compound reacts with an acyl-CoA via lysophosphatidate acyltransferase, resulting in the release of a phosphatidic acid (PA or 1,2-diacyl-sn-glycerol 3-phosphate). Phosphatidic acid is transported to the mitochondrial outer membrane. Once in, it gets transported into the mitochondrial inner membrane. The phosphatidic acid reacts with cytidine triphosphate through a phosphatidate cytidyltransferase resulting in the release of a CDP-diacylglycerol (CDP-DG). The resulting compound reacts with a glycerol 3-phosphate through a CDP-diacylglycerol-glycerol-3-phosphate 3-phosphatidyltransferase resulting in the release of cytidine monophosphate and phosphatidylglycerophosphate (PGP). PGP reacts with phosphatidylglycerophosphatase GEP4 resulting in the release of phosphatidylglycerol (PG). PG reacts with a CDP-DG through a cardiolipin synthase resulting in the release of CL and cytidine monophosphate. Cardiolipin remodelling begins with the removal of an acyl chain to form 1-monolysocardiolipin (1-MLCL) via the lipase Cld1p. This is followed by the enzyme Taz1p transferring an acyl chain from a phospholipid (e.g. phosphatidylcholine) to reform cardiolipin.

Reactions
1. Hydrogen Ion + Glycerone phosphate + NADPH => NADP + Glycerol 3-phosphate
2. (2E)-Hexadecenoyl-CoA + Glycerol 3-phosphate => Coenzyme A + 1-palmitoylglycerol 3-phosphate; catalyst: Glycerol-3-phosphate O-acyltransferase (GPT2, SCT1)
3. Palmityl-CoA + 1-palmitoylglycerol 3-phosphate => Coenzyme A + PA(14:1(11Z)/18:1(9Z)); catalyst: oleoyl-CoA: lysophosphatidate acyltransferase (LOA1, ALE1, TGL4, SLC1, TGL5)
4. Transport: PA(14:1(11Z)/18:1(9Z)) [Endoplasmic Reticulum] => PA(14:1(11Z)/18:1(9Z)) [Mitochondrial Outer Membrane]; transporter: ERMES COMPLEX (MMM1, MDM12, MDM10, MDM34)
5. Transport: PA(14:1(11Z)/18:1(9Z)) [Mitochondrial Outer Membrane] => PA(14:1(11Z)/18:1(9Z)) [Inner Membrane]; transporter: Ups1/Mdm35p heterodimer (UPS1, MDM35)
6. Cytidine triphosphate + Hydrogen Ion + PA(14:1(11Z)/18:1(9Z)) => Pyrophosphate + CDP-DG(14:1(11Z)/18:1(9Z)); catalyst: Phosphatidate cytidylyltransferase (CDS1, TAM41); EC 2.7.7.41
7. CDP-DG(14:1(11Z)/18:1(9Z)) + Glycerol 3-phosphate => Cytidine monophosphate + Hydrogen Ion + PGP(14:1(11Z)/18:1(9Z)); catalyst: CDP-diacylglycerol--glycerol-3-phosphate 3-phosphatidyltransferase (PGS1); EC 2.7.8.5
8. Water + PGP(14:1(11Z)/18:1(9Z)) => PG(14:1(11Z)/18:1(9Z)) + Phosphate; catalyst: Phosphatidylglycerophosphatase GEP4, mitochondrial (GEP4); EC 3.1.3.27
9. CDP-DG(20:1(11Z)/20:1(13Z)) + PG(14:1(11Z)/18:1(9Z)) => Cytidine monophosphate + CL(14:1(11Z)/18:1(9Z)/20:1(11Z)/20:1(13Z)) + Hydrogen Ion; catalyst: Cardiolipin synthase (CMP-forming) (CRD1); EC 2.7.8.41
10. CL(14:1(11Z)/18:1(9Z)/20:1(11Z)/20:1(13Z)) => CL(14:1(11Z)/18:1(9Z)/20:1(11Z)/20:1(13Z)) (the change is not specified)
11. CL(14:1(11Z)/18:1(9Z)/20:1(11Z)/20:1(13Z)) => 1-MLCL(0:0/16:0/16:0/16:0); catalyst: lipase Cldp1 (CENPK1137D_3078)
12. 1-MLCL(0:0/16:0/16:0/16:0) => 2-MLCL(16:0/16:0/16:0/0:0)
13. 2-MLCL(16:0/16:0/16:0/0:0) => 2-MLCL(16:0/16:0/16:0/0:0) (the change is not specified)
14. 2-MLCL(16:0/16:0/16:0/0:0) => CL(14:1(11Z)/18:1(9Z)/20:1(11Z)/20:1(13Z)); catalyst: transacylase Taz1p (CENPK1137D_1833)

Proteins
Glycerol-3-phosphate O-acyltransferase 2 (GPT2, P36148); Glycerol-3-phosphate O-acyltransferase 1 (SCT1, P32784); acyl-CoA:lyso-phospholipid acyltransferase (ALE1, Q08548); Probable 1-acyl-sn-glycerol-3-phosphate acyltransferase (SLC1, P33333); Lipase 4 (TGL4, P36165); Lysophosphatidic acid:oleoyl-CoA acyltransferase 1 (LOA1, Q06508); Lipase 5 (TGL5, Q12043); CDP-diacylglycerol--glycerol-3-phosphate 3-phosphatidyltransferase (PGS1, P25578); Phosphatidate cytidylyltransferase, mitochondrial (TAM41, P53230); Phosphatidylglycerophosphatase GEP4, mitochondrial (GEP4, P38812); Protein UPS1, mitochondrial (UPS1, Q05776); Mitochondrial distribution and morphology protein 34 (MDM34, P53083); Phosphatidate cytidylyltransferase (CDS1, P38221); Mitochondrial distribution and morphology protein 35 (MDM35, O60200); Maintenance of mitochondrial morphology protein 1 (MMM1, P41800); Mitochondrial distribution and morphology protein 10 (MDM10, P18409); Mitochondrial distribution and morphology protein 12 (MDM12, Q92328); Cardiolipin synthase (CMP-forming) (CRD1, Q07560); lipase Cldp1 (CENPK1137D_3078, N1P9W4); transacylase Taz1p (CENPK1137D_1833, N1NWI7)

Metabolites
(2E)-Hexadecenoyl-CoA; 1-MLCL(0:0/16:0/16:0/16:0); 1-palmitoylglycerol 3-phosphate; 2-MLCL(16:0/16:0/16:0/0:0); CDP-DG(14:1(11Z)/18:1(9Z)); CDP-DG(20:1(11Z)/20:1(13Z)); CL(14:1(11Z)/18:1(9Z)/20:1(11Z)/20:1(13Z)); Coenzyme A; Cytidine monophosphate; Cytidine triphosphate; Glycerol 3-phosphate; Glycerone phosphate; Hydrogen Ion; NADP; NADPH; PA(14:1(11Z)/18:1(9Z)); PG(14:1(11Z)/18:1(9Z)); PGP(14:1(11Z)/18:1(9Z)); Palmityl-CoA; Phosphate; Pyrophosphate; Water

Pathway: Cardiolipin Biosynthesis CL(14:1(11Z)/18:1(9Z)/20:1(11Z)/20:1(13Z)) (SMP0009462, PW010320)